One subsystem of 1118060.3 (emmamglass/ProbioticsAndWomensHealth), a genome-scale metabolic model of Enorma massiliensis phI: 13 reactions and 20 genes.
The model file names no subsystems; reactions are grouped by the subsystem or pathway that their identifiers have in BiGG, VMH, KEGG or MetaCyc, so a group may be only a fragment of its pathway.
Identifiers like pao:Pat9b_0005 are KEGG genes, often of other species, which seem to stand in for this genome's matching genes.

reaction | equation | compartment | EC | gene rule | PMID
Ribokinase | D-Ribose + ATP ⇌ ribose-5-phosphate + ADP + H+ | cytosol | 2.7.1.15 | pao:Pat9b_0005 or tci:A7K98_02285 or pmib:BB2000_1246 | -
5-phosphoribose pyrophosphorylase | ATP + ribose-5-phosphate ⇌ AMP + H+ + PRPP | cytosol | 2.7.6.1 | caer:CSV91_07915 | -
5-phosphoribose isomerase | ribose-5-phosphate ⇌ D-Ribulose5-phosphate | cytosol | 5.3.1.6 | cgo:Corgl_0181 | -
Erythrose-4-Phosphate Epimerase | D-Ribulose5-phosphate ⇌ D-Xylulose5-phosphate | cytosol | 5.1.3.1 | caer:CSV91_03050 | -
Transketolase | D-Xylulose5-phosphate + alpha-D-Ribose 5-phosphate ⇌ Glyceraldehyde3-phosphate + Sedoheptulose7-phosphate | cytosol | 2.2.1.1 | apv:Apar_0129 or cgo:Corgl_0642 or cgo:Corgl_0643 | -
Transaldolase | Glyceraldehyde3-phosphate + Sedoheptulose7-phosphate ⇌ D-fructose-6-phosphate + D-Erythrose4-phosphate | cytosol | 2.2.1.2 | ols:Olsu_0148 | -
D-Fructose 6-phosphate:D-glyceraldehyde-3-phosphate glycolaldehyde transferase | D-Xylulose5-phosphate + D-Erythrose4-phosphate ⇌ Glyceraldehyde3-phosphate + 6-O-phosphonato-beta-D-fructofuranose | cytosol | 2.2.1.1 | apv:Apar_0129 or cgo:Corgl_0642 or cgo:Corgl_0643 | -
2-Deoxy-D-Ribose-5-Phosphate Acetaldehyde-Lyase (D-Glyceraldehyde-3-Phosphate-Forming) | deoxyribose-5-phosphate ⇌ Acetaldehyde + Glyceraldehyde3-phosphate | cytosol | 4.1.2.4 | tid:Thein_0176 or ciu:G4D55_19605 or bka:AH68_02910 or pcat:Pcatena_00400 | -
Phosphogluconate Dehydrogenase (Decarboxylating) | 6-Phospho-D-gluconate + NADP ⇌ NADPH + CO2 + D-Ribulose5-phosphate | cytosol | 1.1.1.351, 1.1.1.44 | snu:SPNA45_01674 | -
Phosphoglucomutase | Ribose 1-phosphate ⇌ alpha-D-Ribose 5-phosphate | cytosol | 5.4.2.2, 5.4.2.7 | glo:Glov_1605 or cgo:Corgl_0513 or caer:CSV91_07455 or scou:SCORR_v1c07590 | -
2-Deoxy-D-ribose 1-phosphate 1,5-phosphomutase | deoxyribose-1-phosphate ⇌ deoxyribose-5-phosphate | cytosol | 5.4.2.7 | cgo:Corgl_0513 | -
Deoxyribokinase | ADP + H+ + deoxyribose-5-phosphate ⇌ Thyminose + ATP | cytosol | 2.7.1.15 | pao:Pat9b_0005 or tci:A7K98_02285 or pmib:BB2000_1246 | -
ATP:(R)-glycerate 2-phosphotransferase | Glycerate + ATP ⇌ ADP + H+ + 2-Phospho-D-glycerate | cytosol | 2.7.1.-, 2.7.1.165, 2.7.1.31 | caer:CSV91_07250 | -

Subsystem: Pentose phosphate pathway